One subsystem of Lahtvee2016 - Automatically generated model for S. cerevisiae - osmo400_2 (BioModels MODEL1511100013), a genome-scale metabolic model of Saccharomyces cerevisiae: 3 reactions.

1. (DL)-glycerol-3-phosphatase 2, EC 3.1.3.-
   thiamin monophosphate + H2O → thiamin + phosphate  (cytosol)

2. Thiamine pyrophosphokinase, EC 2.7.6.2
   ATP + thiamin → AMP + thiamin diphosphate  (cytosol)

3. Thiamin phosphate kinase, EC 2.7.4.16
   ATP + thiamin monophosphate ⇌ ADP + thiamin diphosphate  (cytosol)

Subsystem: Thiamine (vitamin B1) metabolism